Valine, leucine and isoleucine biosynthesis - Microbacterium sp. BH-3-3-3
KEGG pathway mih00290
Organism: Microbacterium sp. BH-3-3-3 (Prokaryotes > Bacteria > Actinomycetota > Microbacterium)
Derived from the reference map by orthology, which does not show that the pathway is active here.
Class: Metabolism > Amino acid metabolism

Valine/isoleucine biosynthesis, pyruvate => valine / 2-oxobutanoate => isoleucine (module M00019, complete in this genome)
1. Pyruvate => (S)-2-Acetolactate. (S)-2-Acetolactate + CO2 <=> 2 Pyruvate (R00226, EC 2.2.1.6). Catalysed by acetolactate synthase I/II/III large subunit: BJP65_15895, BJP65_05135; acetolactate synthase I/III small subunit: BJP65_15900.
2. (S)-2-Acetolactate <=> 3-Hydroxy-3-methyl-2-oxobutanoic acid (R05071, EC 1.1.1.86). Catalysed by ketol-acid reductoisomerase: BJP65_15905.
3. 3-Hydroxy-3-methyl-2-oxobutanoic acid <=> (R)-2,3-Dihydroxy-3-methylbutanoate. (R)-2,3-Dihydroxy-3-methylbutanoate + NADP+ <=> 3-Hydroxy-3-methyl-2-oxobutanoic acid + NADPH + H+ (R04440, EC 1.1.1.86). Catalysed by ketol-acid reductoisomerase: BJP65_15905.
* Alternative to steps 2-3: (S)-2-Acetolactate => (R)-2,3-Dihydroxy-3-methylbutanoate. (R)-2,3-Dihydroxy-3-methylbutanoate + NADP+ <=> (S)-2-Acetolactate + NADPH + H+ (R04439, EC 1.1.1.86). Catalysed by ketol-acid reductoisomerase: BJP65_15905.
4. (R)-2,3-Dihydroxy-3-methylbutanoate => 3-Methyl-2-oxobutanoic acid. (R)-2,3-Dihydroxy-3-methylbutanoate <=> 3-Methyl-2-oxobutanoic acid + H2O (R04441, EC 4.2.1.9). Catalysed by dihydroxy-acid dehydratase: BJP65_15890.
5. 3-Methyl-2-oxobutanoic acid => L-Valine. L-Valine + 2-Oxoglutarate <=> 3-Methyl-2-oxobutanoic acid + L-Glutamate (R01214, EC 2.6.1.42). Catalysed by branched-chain amino acid aminotransferase: BJP65_15940.
6. New starting compound: 2-Oxobutanoate => (S)-2-Aceto-2-hydroxybutanoate. Pyruvate + 2-Oxobutanoate <=> (S)-2-Aceto-2-hydroxybutanoate + CO2 (R08648, EC 2.2.1.6). Catalysed by acetolactate synthase I/II/III large subunit: BJP65_15895, BJP65_05135; acetolactate synthase I/III small subunit: BJP65_15900.
7. (S)-2-Aceto-2-hydroxybutanoate <=> (R)-3-Hydroxy-3-methyl-2-oxopentanoate (R05069, EC 1.1.1.86). Catalysed by ketol-acid reductoisomerase: BJP65_15905.
8. (R)-3-Hydroxy-3-methyl-2-oxopentanoate <=> (R)-2,3-Dihydroxy-3-methylpentanoate. (R)-2,3-Dihydroxy-3-methylpentanoate + NADP+ <=> (R)-3-Hydroxy-3-methyl-2-oxopentanoate + NADPH + H+ (R05068, EC 1.1.1.86). Catalysed by ketol-acid reductoisomerase: BJP65_15905.
9. (R)-2,3-Dihydroxy-3-methylpentanoate => (S)-3-Methyl-2-oxopentanoic acid. (R)-2,3-Dihydroxy-3-methylpentanoate <=> (S)-3-Methyl-2-oxopentanoic acid + H2O (R05070, EC 4.2.1.9). Catalysed by dihydroxy-acid dehydratase: BJP65_15890.
10. (S)-3-Methyl-2-oxopentanoic acid => L-Isoleucine. L-Isoleucine + 2-Oxoglutarate <=> (S)-3-Methyl-2-oxopentanoic acid + L-Glutamate (R02199, EC 2.6.1.42). Catalysed by branched-chain amino acid aminotransferase: BJP65_15940.

Leucine biosynthesis, 2-oxoisovalerate => 2-oxoisocaproate (module M00432, complete in this genome)
1. 3-Methyl-2-oxobutanoic acid + Acetyl-CoA => alpha-Isopropylmalate. alpha-Isopropylmalate + CoA <=> Acetyl-CoA + 3-Methyl-2-oxobutanoic acid + H2O (R01213, EC 2.3.3.13). Catalysed by 2-isopropylmalate synthase: BJP65_00850, BJP65_05415.
2. alpha-Isopropylmalate <=> (2R,3S)-3-Isopropylmalate. alpha-Isopropylmalate <=> 2-Isopropylmaleate + H2O (R03968, EC 4.2.1.33). Catalysed by 3-isopropylmalate/(R)-2-methylmalate dehydratase large subunit: BJP65_16055; 3-isopropylmalate/(R)-2-methylmalate dehydratase small subunit: BJP65_16060. Then: (2R,3S)-3-Isopropylmalate <=> 2-Isopropylmaleate + H2O (R04001, EC 4.2.1.33). Catalysed by 3-isopropylmalate/(R)-2-methylmalate dehydratase large subunit: BJP65_16055; 3-isopropylmalate/(R)-2-methylmalate dehydratase small subunit: BJP65_16060.
3. (2R,3S)-3-Isopropylmalate => 4-Methyl-2-oxopentanoate. (2R,3S)-3-Isopropylmalate + NAD+ <=> (2S)-2-Isopropyl-3-oxosuccinate + NADH + H+ (R04426, EC 1.1.1.85). Catalysed by 3-isopropylmalate dehydrogenase: BJP65_15935. Then: 4-Methyl-2-oxopentanoate + CO2 <=> (2S)-2-Isopropyl-3-oxosuccinate (R01652). Non-enzymatic.

Isoleucine biosynthesis, pyruvate => 2-oxobutanoate (module M00535, partly present)
1. Pyruvate => (R)-2-Methylmalate. Reaction R07399. No gene is listed for this step.
2. (R)-2-Methylmalate => 2-Methylmaleate. (R)-2-Methylmalate <=> 2-Methylmaleate + H2O (R03896, EC 4.2.1.35). Catalysed by 3-isopropylmalate/(R)-2-methylmalate dehydratase large subunit: BJP65_16055; 3-isopropylmalate/(R)-2-methylmalate dehydratase small subunit: BJP65_16060.
3. 2-Methylmaleate => D-erythro-3-Methylmalate. 2-Methylmaleate + H2O <=> D-erythro-3-Methylmalate (R03898, EC 4.2.1.35). Catalysed by 3-isopropylmalate/(R)-2-methylmalate dehydratase large subunit: BJP65_16055; 3-isopropylmalate/(R)-2-methylmalate dehydratase small subunit: BJP65_16060.
4. D-erythro-3-Methylmalate => 2-Oxobutanoate. 2-Oxobutanoate + CO2 + NADH + H+ <=> D-erythro-3-Methylmalate + NAD+ (R00994, EC 1.1.1.85). Catalysed by 3-isopropylmalate dehydrogenase: BJP65_15935.

Further reactions
* L-Threonine => 2-Oxobutanoate. L-Threonine <=> 2-Oxobutanoate + Ammonia (R00996, EC 4.3.1.19). Catalysed by threonine dehydratase: BJP65_15125.
* 3-Methyl-2-oxobutanoic acid <=> L-Valine. L-Valine + Pyruvate <=> 3-Methyl-2-oxobutanoic acid + L-Alanine (R01215, EC 2.6.1.66). Catalysed by alanine-synthesizing transaminase: BJP65_04470.
* 3-Methyl-2-oxobutanoic acid => L-Valine. L-Valine + H2O + NAD+ <=> 3-Methyl-2-oxobutanoic acid + Ammonia + NADH + H+ (R01434, EC 1.4.1.9). Catalysed by leucine dehydrogenase: BJP65_14465.
* (S)-3-Methyl-2-oxopentanoic acid => L-Isoleucine. L-Isoleucine + NAD+ + H2O <=> (S)-3-Methyl-2-oxopentanoic acid + Ammonia + NADH + H+ (R02196, EC 1.4.1.9). Catalysed by leucine dehydrogenase: BJP65_14465.
* L-Leucine <=> 4-Methyl-2-oxopentanoate. L-Leucine + H2O + NAD+ <=> 4-Methyl-2-oxopentanoate + Ammonia + NADH + H+ (R01088, EC 1.4.1.9). Catalysed by leucine dehydrogenase: BJP65_14465.
* L-Leucine <=> 4-Methyl-2-oxopentanoate. L-Leucine + 2-Oxoglutarate <=> 4-Methyl-2-oxopentanoate + L-Glutamate (R01090, EC 2.6.1.42). Catalysed by branched-chain amino acid aminotransferase: BJP65_15940.

Modules complete in this genome
* Valine/isoleucine biosynthesis, pyruvate => valine / 2-oxobutanoate => isoleucine (M00019)
* Isoleucine biosynthesis, threonine => 2-oxobutanoate => isoleucine (M00570)
* Leucine biosynthesis, 2-oxoisovalerate => 2-oxoisocaproate (M00432)
